One subsystem of ICLAU Benito-Vaquerizo (cobra) (asuazos/Tesis_DIB), a genome-scale metabolic model of an organism or community that the file does not name: 4 reactions and 5 genes.
The model file names no subsystems; reactions are grouped by the subsystem or pathway that their identifiers have in BiGG, VMH, KEGG or MetaCyc, so a group may be only a fragment of its pathway.

reaction | equation | compartment | EC | gene rule | PMID
Acetoacetate:CoA ligase (AMP-forming) | ATP + CoA + H+ + Acetoacetate -> Acetoacetyl-CoA + AMP + diphosphate(4-) | cytosol_auto | 6.2.1.16 | CAETHG_RS08635 | -
4-Hydroxybutanoate:NAD+ oxidoreductase | NAD+ + 4-Hydroxybutanoate <-> H+ + NADH + 4-Oxobutanoate | cytosol_auto | 1.1.1.61, 1.2.1.16 | CAETHG_RS08425 | -
(R,R)-Butane-2,3-diol:NAD+ oxidoreductase | 2,3-butanediol + NAD+ <-> H+ + NADH + ACTN | cytosol_auto | 1.1.1.4 | CAETHG_RS03100 or CAETHG_RS01830 | -
rxn02527 | H+ + NADH + Butanal <-> n-Butanol + NAD+ | cytosol_auto | 1.1.1.- | CAETHG_RS01950 | -

Genes: CAETHG_RS08635, CAETHG_RS08425, CAETHG_RS03100, CAETHG_RS01830, CAETHG_RS01950

Subsystem: Butanoate metabolism